Transport  Golgi Apparatus in Saccharomyces cerevisiae S288C
Subsystem of iAZ900 (updated from PMID: 21190580 with breaking some cycles) (auz107/DS_Lab), a genome-scale metabolic model of Saccharomyces cerevisiae S288C. It holds 6 reactions and 2 genes.

reaction | equation | compartment | EC | gene rule | PMID
CO2 Golgi transport | CO2 [cytosol] ⇌ CO2 [Golgi_Apparatus] | several | - | - | -
GDP mannose antiport | GDP D mannose [cytosol] + GMP [Golgi_Apparatus] → GMP [cytosol] + GDP D mannose [Golgi_Apparatus] | several | 2.4.1.83 | VRG4 | -
GDP Golgi transport via proton anitport | H [cytosol] + GDP [Golgi_Apparatus] ⇌ GDP [cytosol] + H [Golgi_Apparatus] | several | - | - | -
phosphatidylethanolamine Golgi transport yeast specific | phosphatidylethanolamine yeast specific [cytosol] ⇌ phosphatidylethanolamine yeast specific [Golgi_Apparatus] | several | - | - | -
phosphatidylserine Golgi transport yeast specific | phosphatidylserine yeast specific [cytosol] ⇌ phosphatidylserine yeast specific [Golgi_Apparatus] | several | - | - | -
UDPgalactose transport Golgi apparatus | UDPgalactose [cytosol] → UDPgalactose [Golgi_Apparatus] | several | - | HUT1 | -